Skeletal Muscle ['T1(81429)'] (ACabbia/tissueModels-distance): Steroid Metabolism
Organism: an organism or community that the file does not name
7 reactions and 10 genes.
The model file names no subsystems; reactions are grouped by the subsystem or pathway that their identifiers have in BiGG, VMH, KEGG or MetaCyc, so a group may be only a fragment of its pathway.

1. 11-beta-hydroxysteroid dehydrogenase type 1, EC 1.1.1.146
   cortisone + H+ + NADPH(4-) <-> cortisol + NADP(3-)  (endoplasmic reticulum)
   Genes: HGNC:5208

2. 11-beta-hydroxysteroid dehydrogenase type 2, EC 1.1.1.146
   cortisone + H+ + NADH(2-) <-> cortisol + NAD(1-)  (endoplasmic reticulum)
   Genes: HGNC:5209

3. testicular 17-beta-hydroxysteroid dehydrogenase, EC 1.1.1.51, 1.1.1.62
   Estrone cytosol + H+ + NADPH(4-) <-> 17beta-estradiol + NADP(3-)  (cytoplasm)
   Genes: HGNC:3554 or HGNC:5210

4. testicular 17-beta-hydroxysteroid dehydrogenase, EC 1.1.1.51, 1.1.1.62
   Estrone cytosol + H+ + NADPH(4-) -> 17beta-estradiol + NADP(3-)  (endoplasmic reticulum)
   Genes: HGNC:5215

5. UDP-glucuronosyltransferase 1-10 precursor, microsomal, EC 2.4.1.17
   androsterone + UDP-alpha-D-glucuronate(3-) -> androsterone 3-glucosiduronic acid + UDP(3-)  (endoplasmic reticulum)
   Genes: HGNC:12531 or HGNC:12540 or HGNC:12547 or HGNC:12554 or HGNC:13479

6. UDP-glucuronosyltransferase 1-10 precursor, microsomal, EC 2.4.1.17
   testosterone + UDP-alpha-D-glucuronate(3-) -> testosterone 17-glucosiduronic acid + UDP(3-)  (endoplasmic reticulum)
   Genes: HGNC:12531 or HGNC:12540 or HGNC:13479

7. UDP-glucuronosyltransferase 1-10 precursor, microsomal
   17beta-hydroxy-5alpha-androstan-3-one + UDP-alpha-D-glucuronate(3-) -> 5alpha-Dihydrotestosterone glucuronide + UDP(3-)  (endoplasmic reticulum)
   Genes: HGNC:13479

Genes: HGNC:5208, HGNC:5209, HGNC:3554, HGNC:5210, HGNC:5215, HGNC:12531, HGNC:12540, HGNC:12547, HGNC:12554, HGNC:13479